4_Group3_ENRICHMENT (AuReMe/MeneVal): tRNA charging
Organism: an organism or community that the file does not name
20 reactions and 24 genes.
The model file names no subsystems; reactions are grouped by the subsystem or pathway that their identifiers have in BiGG, VMH, KEGG or MetaCyc, so a group may be only a fragment of its pathway.

- ATP + a tRNAAla + L-alanine → diphosphate + an L-alanyl-[tRNAAla] + AMP in the cytosol. ALANINE--TRNA-LIGASE-RXN, encoded by predicted_UTI89_C3058_vs_AE014075.1;predicted_SF2720_vs_AE014075.1;predicted_EcHS_A2833_vs_AE014075.1;predicted_ECIAI1_2788_vs_AE014075.1;predicted_LF82_0058_vs_AE014075.1;predicted_EC042_2890_vs_AE014075.1.
- a tRNAArg + L-arginine + ATP → an L-arginyl-[tRNAArg] + diphosphate + AMP in the cytosol. Arginyl-tRNA synthetase, encoded by c2291.
- tRNAAsn + ATP + L-asparagine → diphosphate + an L-asparaginyl-[tRNAAsn] + AMP in the cytosol. Asparaginyl-tRNA synthetase, encoded by c1072.
- ATP + tRNAasp + L-aspartate → diphosphate + an L-aspartyl-[tRNAasp] + AMP in the cytosol. Aspartyl-tRNA synthetase, encoded by c2280.
- a tRNACys + ATP + L-cysteine → diphosphate + an L-cysteinyl-[tRNACys] + AMP in the cytosol. Cysteinyl-tRNA synthetase, encoded by c0642.
- a tRNAGln + ATP + L-glutamine → diphosphate + an L-glutaminyl-[tRNAGln] + AMP in the cytosol. Glutaminyl-tRNA synthetase, encoded by c0766.
- glycine + a tRNAGly + ATP → a glycyl-[tRNAGly] + diphosphate + AMP in the cytosol. Glycyl-tRNA synthetase, encoded by (c4378) or (c4379).
- ATP + a tRNAHis + L-histidine → an L-histidyl-[tRNAHis] + diphosphate + AMP in the cytosol. Histidyl-tRNA synthetase, encoded by c3036.
- a tRNAIle + L-isoleucine + ATP → diphosphate + an L-isoleucyl-[tRNAIle] + AMP in the cytosol. Isoleucyl-tRNA synthetase, encoded by (c0226) or (c0030).
- a tRNALeu + ATP + L-leucine → diphosphate + an L-leucyl-[tRNALeu] + AMP in the cytosol. Leucyl-tRNA synthetase, encoded by c0733.
- L-lysine + ATP + a tRNALys → diphosphate + an L-lysyl-[tRNALys] + AMP in the cytosol. Lysyl-tRNA synthetase, encoded by (c5243) or (c5138) or (c3469).
- elongator tRNAMet + ATP + L-methionine → diphosphate + an L-methionyl-[elongator tRNAMet] + AMP in the cytosol. Methionyl-tRNA synthetase, encoded by (c2642) or (c3830).
- a tRNAPhe + L-phenylalanine + ATP → an L-phenylalanyl-[tRNAPhe] + AMP + diphosphate in the cytosol. Phenylalanyl-tRNA synthetase alpha chain, encoded by c2112.
- a tRNAPro + L-proline + ATP → diphosphate + an L-prolyl-[tRNAPro] + AMP in the cytosol. Prolyl-tRNA synthetase, encoded by c0235.
- ATP + L-methionine + initiator tRNAMet → AMP + diphosphate + an L-methionyl-[initiator tRNAMet] in the cytosol. Methionyl-tRNA synthetase, encoded by (c2642) or (c3830).
- L-serine + ATP + a tRNAser → diphosphate + an L-seryl-[tRNAser] + AMP in the cytosol. Seryl-tRNA synthetase, encoded by c1030.
- ATP + a tRNAThr + L-threonine → AMP + diphosphate + an L-threonyl-[tRNAThr] in the cytosol. Threonyl-tRNA synthetase, encoded by c2116.
- a tRNATrp + ATP + L-tryptophan → diphosphate + AMP + an L-tryptophanyl-[tRNATrp] in the cytosol. Tryptophanyl-tRNA synthetase, encoded by c4154.
- ATP + a tRNATyr + L-tyrosine → an L-tyrosyl-[tRNATyr] + diphosphate + AMP in the cytosol. Tyrosyl-tRNA synthetase, encoded by (c2029) or (c3830).
- ATP + L-valine + a tRNAVal → AMP + diphosphate + an L-valyl-[tRNAVal] in the cytosol. Valyl-tRNA synthetase, encoded by c5358.